One subsystem of bin_41 (msysbio/microbetag), a genome-scale metabolic model of an organism or community that the file does not name: 31 reactions and 9 genes.
The model file names no subsystems; reactions are grouped by the subsystem or pathway that their identifiers have in BiGG, VMH, KEGG or MetaCyc, so a group may be only a fragment of its pathway.

1. O3-Acetyl-L-serine acetate-lyase (adding hydrogen sulfide)
   O-Acetyl-L-serine + Reduced thioredoxin + Thiosulfate => Acetate + L-Cysteine + Sulfite + Oxidized thioredoxin + H+  (cytosol)

2. Gly-Cys aminopeptidase
   Gly-Cys + H2O <=> L-Cysteine + Glycine + H+  (cytosol)
   Genes: SCN18_26_2_15_R1_F_scaffold_190_73390_74481__

3. Aminopeptidase
   Gly asn L + H2O <=> L-Asparagine + Glycine  (cytosol)
   Genes: SCN18_26_2_15_R1_F_scaffold_190_73390_74481__

4. Aminopeptidase
   Gly asp L + H2O <=> L-Aspartate + Glycine  (cytosol)
   Genes: SCN18_26_2_15_R1_F_scaffold_190_73390_74481__

5. Aminopeptidase
   Ala L asp L + H2O <=> L-Alanine + L-Aspartate  (cytosol)
   Genes: SCN18_26_2_15_R1_F_scaffold_190_73390_74481__

6. Aminopeptidase
   Ala-Gln + H2O <=> L-Alanine + L-Glutamine  (cytosol)
   Genes: SCN18_26_2_15_R1_F_scaffold_190_73390_74481__

7. Aminopeptidase
   H2O + H+ + Met L ala L C8H16N2O3S <=> L-Alanine + L-Methionine  (cytosol)
   Genes: SCN18_26_2_15_R1_F_scaffold_190_73390_74481__

8. Aminopeptidase
   Ala-L-Thr-L + H2O <=> L-Alanine + L-Threonine  (cytosol)
   Genes: SCN18_26_2_15_R1_F_scaffold_190_73390_74481__

9. Aminopeptidase
   L-alanylglycine + H2O <=> L-Alanine + Glycine  (cytosol)
   Genes: SCN18_26_2_15_R1_F_scaffold_190_73390_74481__

10. Aminopeptidase
   Ala L glu L + H2O <=> L-Alanine + L-Glutamate  (cytosol)
   Genes: SCN18_26_2_15_R1_F_scaffold_190_73390_74481__

11. Aminopeptidase
   Ala-Leu + H2O <=> L-Alanine + L-Leucine  (cytosol)
   Genes: SCN18_26_2_15_R1_F_scaffold_190_73390_74481__

12. Aminopeptidase
   Ala-His + H2O <=> L-Alanine + L-Histidine  (cytosol)
   Genes: SCN18_26_2_15_R1_F_scaffold_190_73390_74481__

13. Gly-Leu aminopeptidase
   Gly-Leu + H2O <=> Glycine + L-Leucine + H+  (cytosol)
   Genes: SCN18_26_2_15_R1_F_scaffold_190_73390_74481__

14. Aminopeptidase
   Gly-Gln + H2O <=> L-Glutamine + Glycine  (cytosol)
   Genes: SCN18_26_2_15_R1_F_scaffold_190_73390_74481__

15. Carbamoyl-phosphate synthase (glutamine-hydrolysing)
   2 ATP + L-Glutamine + H2O + Bicarbonate => 2 ADP + Carbamoyl phosphate + L-Glutamate + 2 H+ + Phosphate  (cytosol)
   Genes: SCN18_26_2_15_R1_F_scaffold_115_93010_94251__ and SCN18_26_2_15_R1_F_scaffold_124_88959_92279__

16. Aminopeptidase
   Gly glu L + H2O <=> L-Glutamate + Glycine  (cytosol)
   Genes: SCN18_26_2_15_R1_F_scaffold_190_73390_74481__

17. Ornithine transacetylase, EC 2.3.1.35
   N2-Acetyl-L-ornithine + L-Glutamate <=> N-Acetyl-L-glutamate + Ornithine  (cytosol)
   Genes: SCN18_26_2_15_R1_F_scaffold_105_115188_116441__

18. Aminopeptidase
   Gly-Met + H2O <=> Glycine + L-Methionine  (cytosol)
   Genes: SCN18_26_2_15_R1_F_scaffold_190_73390_74481__

19. Gly-Phe aminopeptidase
   Gly-Phe + H2O <=> Glycine + L-Phenylalanine + H+  (cytosol)
   Genes: SCN18_26_2_15_R1_F_scaffold_190_73390_74481__

20. Gly-Try aminopeptidase
   Gly-Tyr + H2O <=> Glycine + L-Tyrosine + H+  (cytosol)
   Genes: SCN18_26_2_15_R1_F_scaffold_190_73390_74481__

21. Pyridoxal-5-phosphate synthase
   Glyceraldehyde 3-phosphate + L-Glutamine + Alpha-D-Ribose 5-phosphate => L-Glutamate + 3 H2O + H+ + Phosphate + Pyridoxal 5'-phosphate  (cytosol)
   Genes: SCN18_26_2_15_R1_F_scaffold_63_233676_234632__ or (SCN18_26_2_15_R1_F_scaffold_63_232971_233651__ and SCN18_26_2_15_R1_F_scaffold_63_233676_234632__)

22. Pyridoxal-5-phosphate synthase
   Glyceraldehyde 3-phosphate + L-Glutamine + D-Ribulose 5-phosphate => L-Glutamate + 3 H2O + H+ + Phosphate + Pyridoxal 5'-phosphate  (cytosol)
   Genes: SCN18_26_2_15_R1_F_scaffold_63_233676_234632__

23. Phospho-threonine phosphatase
   H2O + L-Threonine O-3-phosphate <=> Phosphate + L-Threonine  (cytosol)
   Genes: SCN18_26_2_15_R1_F_scaffold_54_203053_203982__

24. Argininosuccinate synthase, reversible
   L-Aspartate + ATP + L-Citrulline => AMP + N(omega)-(L-Arginino)succinate + Diphosphate + H+  (cytosol)
   Genes: SCN18_26_2_15_R1_F_scaffold_10_445651_446901__

25. L-Aspartate 2-oxoglutarate aminotransferase
   L-Arogenate + Oxaloacetate <=> L-Aspartate + Prephenate + H+  (cytosol)

26. Aminopeptidase
   Gly pro L C7H12N2O3 + H2O => Glycine + H+ + L-Proline  (cytosol)
   Genes: SCN18_26_2_15_R1_F_scaffold_190_73390_74481__

27. Aminopeptidase
   H2O + Proline-histidine-glutamine tripeptide => L-Glutamate + L-Histidine + L-Proline  (cytosol)
   Genes: SCN18_26_2_15_R1_F_scaffold_190_73390_74481__

28. Aminopeptidase
   H2O + Lysine-glutamine-glycine tripeptide => L-Glutamate + Glycine + L-Lysine  (cytosol)
   Genes: SCN18_26_2_15_R1_F_scaffold_190_73390_74481__

29. Aminopeptidase
   Glycine-glycine-glutamine tripeptide + H2O => L-Glutamine + 2 Glycine  (cytosol)
   Genes: SCN18_26_2_15_R1_F_scaffold_190_73390_74481__

30. Aminopeptidase
   H2O + Serine-glutamine-glycine tripeptide => L-Glutamate + Glycine + L-Serine  (cytosol)
   Genes: SCN18_26_2_15_R1_F_scaffold_190_73390_74481__

31. Histidinol-phosphatase
   H2O + L-Histidinol phosphate => L-Histidinol + Phosphate  (cytosol)
   Genes: SCN18_26_2_15_R1_F_scaffold_63_371339_373069__

Genes: SCN18_26_2_15_R1_F_scaffold_190_73390_74481__, SCN18_26_2_15_R1_F_scaffold_10_445651_446901__, SCN18_26_2_15_R1_F_scaffold_115_93010_94251__, SCN18_26_2_15_R1_F_scaffold_124_88959_92279__, SCN18_26_2_15_R1_F_scaffold_63_371339_373069__, SCN18_26_2_15_R1_F_scaffold_105_115188_116441__, SCN18_26_2_15_R1_F_scaffold_63_233676_234632__, SCN18_26_2_15_R1_F_scaffold_63_232971_233651__, SCN18_26_2_15_R1_F_scaffold_54_203053_203982__

Subsystem: Amino Acid Metabolism